# Cardiolipin Biosynthesis CL(i-12:0/14:0/i-19:0/21:0) (SMP0310364)

Organism: Mus musculus
Category: Metabolite Pathway / Metabolic

## Summary
Cardiolipin (CL) is an important component of the inner mitochondrial membrane where it constitutes about 20% of the total lipid composition. It is essential for the optimal function of numerous enzymes that are involved in mitochondrial energy metabolism (Wikipedia). Cardiolipin biosynthesis occurs mainly in the mitochondria, but there also exists an alternative synthesis route for CDP-diacylglycerol that takes place in the endoplasmic reticulum. This second route may supplement this pathway. All membrane-localized enzymes are coloured dark green in the image. First, dihydroxyacetone phosphate (or glycerone phosphate) from glycolysis is used by the cytosolic enzyme glycerol-3-phosphate dehydrogenase [NAD(+)] to synthesize sn-glycerol 3-phosphate. Second, the mitochondrial outer membrane enzyme glycerol-3-phosphate acyltransferase esterifies an acyl-group to the sn-1 position of sn-glycerol 3-phosphate to form 1-acyl-sn-glycerol 3-phosphate (lysophosphatidic acid or LPA). Third, the enzyme 1-acyl-sn-glycerol-3-phosphate acyltransferase converts LPA into phosphatidic acid (PA or 1,2-diacyl-sn-glycerol 3-phosphate) by esterifying an acyl-group to the sn-2 position of the glycerol backbone. PA is then transferred to the inner mitochondrial membrane to continue cardiolipin synthesis. Fourth, magnesium-dependent phosphatidate cytidylyltransferase catalyzes the conversion of PA into CDP-diacylglycerol. Fifth, CDP-diacylglycerol--glycerol-3-phosphate 3-phosphatidyltransferase synthesizes phosphatidylglycerophosphate (PGP). Sixth, phosphatidylglycerophosphatase and protein-tyrosine phosphatase dephosphorylates PGP to form phosphatidylglycerol (PG). Last, cardiolipin synthase catalyzes the synthesis of cardiolipin by transferring a phosphatidyl group from a second CDP-diacylglycerol to PG. It requires a divalent metal cation cofactor.

## Reactions among these elements
1. Dihydroxyacetone phosphate + NADH => Glycerol 3-phosphate + NAD; catalyst: Glycerol-3-phosphate dehydrogenase [NAD(+)], cytoplasmic (Gpd1)
2. Isododecanoyl-CoA + Glycerol 3-phosphate => Coenzyme A + LysoPA(i-12:0/0:0); catalyst: Glycerol-3-phosphate acyltransferase

## Proteins
Glycerol-3-phosphate dehydrogenase [NAD(+)], cytoplasmic (Gpd1, P13707); Glycerol-3-phosphate dehydrogenase [NAD(+)], cytoplasmic (Gpd1, Q5DTS5); 1-Acyl-sn-glycerol-3-phosphate acyltransferase epsilon (Agpat5, Q9D1E8); 1-acyl-sn-glycerol-3-phosphate acyltransferase epsilon (Agpat5, Q8CGN6); Phosphatidate cytidylyltransferase 2 (Cds2, Q99L43); Phosphatidate cytidylyltransferase 2 (Cds2, Q6NSU1); CDP-diacylglycerol--glycerol-3-phosphate 3-phosphatidyltransferase, mitochondrial (Pgs1, Q8BHF7); CDP-diacylglycerol--glycerol-3-phosphate 3-phosphatidyltransferase, mitochondrial (Pgs1, Q8R4R7); Phosphatidylglycerophosphatase and protein-tyrosine phosphatase 1 (Ptpmt1, Q66GT5); Phosphatidylglycerophosphatase and protein-tyrosine phosphatase 1 (Ptpmt1, Q9D622); Glycerol-3-phosphate acyltransferase; Cardiolipin synthase

## Genes in the diagram
Gpam, Crls1

## Metabolites
Coenzyme A; Cytidine monophosphate; Cytidine triphosphate; Dihydroxyacetone phosphate; Glycerol 3-phosphate; Hydrogen Ion; Isododecanoyl-CoA; LysoPA(i-12:0/0:0); NAD; NADH; PG(16:0/16:0); Phosphate; Pyrophosphate; Tetradecanoyl-CoA ; Water

## References
PMID 3027100, PMID 3755721, PMID 3015943, PMID 1721057, PMID 16682971, PMID 16141072